Sphingolipid metabolism in Escherichia coli C 34666
Subsystem of AGORA2 Escherichia coli C 34666, a genome-scale metabolic model of Escherichia coli C 34666, version 2.01. It holds 13 reactions and 9 genes.

reaction | equation | compartment | EC | gene rule | PMID
AGAGGCERH: N-Acetyl-D-galactosaminyl-(N-acetylneuraminyl)-D-galactosyl-D-glucosylceramide Hydrolase | N-Acetyl-D-galactosaminyl-1,4-beta-N-acetylneuraminyl-2,3-alpha-D- galactosyl-1,4-beta-D-glucosylceramide + H2O ⇌ N-acetylneuraminate + GA2 | cytosol | - | WP_003956539.1 | -
DGALGCH: (N-Acetylneuraminyl)-D-galactosyl-D-glucosylceramide hydrolase | beta-D-Galactosyl-1,4-beta-D-glucosylceramide + N-acetylneuraminate ⇌ alpha-N-acetylneuraminosyl-(2->3)-beta-D-galactosyl-(1->4)-beta-D-glucosylceramide(1-) + H2O | cytosol | - | WP_003956539.1 | -
BGBGCGH: beta-D-Galactosyl-1,4-beta-D-glucosylceramide galactohydrolase | beta-D-Galactosyl-1,4-beta-D-glucosylceramide + H2O ⇌ D-Galactose + D-glucosyl-N-acylsphingosine | cytosol | - | ECC34666_RS21380 or WP_001371963.1 | -
BGSLGCGH: beta-D-Galactosyl-1,4-beta-D-glucosylceramide galactohydrolase | beta-D-Galactosyl-1,4-beta-D-glucosylceramide + H2O ⇌ beta D-Galactose + D-glucosyl-N-acylsphingosine | cytosol | - | WP_001371963.1 or ECC34666_RS21380 | -
HMR_0767: Phosphatidate Phosphatase | ceramide 1-phosphate(2-) + H2O → N-acylsphingosine + phosphate | cytosol | 3.1.3.4 | WP_001299673.1 | -
SMS: Sphingomyelin Synthase (Homo Sapiens) | N-acylsphingosine + Phosphatidylcholine → diglyceride + sphingomyelin betaine | cytosol | - | WP_000461661.1 | -
HMR_0795: Sphingomyelin Phosphodiesterase | H2O + sphingomyelin betaine → choline phosphate(1-) + N-acylsphingosine + H+ | cytosol | 3.1.4.12 | ECC34666_RS01175 | -
r0789: S-Adenosyl-L-Methionine:Phosphodimethylethanolamine N-Methyltransferase | Phosphodimethylethanolamine + S-Adenosyl-L-methionine ⇌ S-Adenosyl-L-homocysteine + choline phosphate(1-) | cytosol | 2.1.1.103 | WP_000139062.1 | -
r0788: S-Adenosyl-L-Methionine:Methylethanolamine Phosphate N-Methyltransferase | N-methylethanolaminium phosphate(1-) + S-Adenosyl-L-methionine ⇌ Phosphodimethylethanolamine + S-Adenosyl-L-homocysteine + 2 H+ | cytosol | 2.1.1.103 | WP_000139062.1 | -
HMR_0775: Phosphatidate Phosphatase | H2O + sphingosine 1-phosphate(1-) → phosphate + sphingosine(1+) | cytosol | 3.1.3.4 | WP_001299673.1 | -
NEU21: Sialidase, Cytosol (Neu2) | N-acetylneuraminosyl-D-galactosyl-N-acetyl-D-galactosaminyl-(N-acetylneuraminosyl)-D-galactosyl-D-glucosylceramide dianion + H2O → N-acetylneuraminate + ganglioside GM1 | cytosol | - | WP_003956539.1 | -
SERPT: Serine C-Palmitoyltransferase | H+ + Palmitoyl-CoA (n-C16:0CoA) + L-serine → (2S)-1-hydroxy-3-oxooctadecan-2-aminium + CO2 + CoA | cytosol | 2.3.1.50 | WP_000184822.1 or WP_071606763.1 | -
r0787: 3-Sn-Phosphatidate Phosphohydrolase Sphingolipid Metabolism | H2O + (2S,3R)-2-azaniumyl-3-hydroxyoctadecyl phosphate → phosphate + sphinganine(1+) | cytosol | 3.1.3.4 | WP_001299673.1 | -

Genes: WP_003956539.1, ECC34666_RS21380, WP_001371963.1, WP_001299673.1, ECC34666_RS01175, WP_000184822.1, WP_071606763.1, WP_000461661.1, WP_000139062.1